A KEGG organism pathway
Organism: Bradyrhizobium sp. SK17 (Prokaryotes > Bacteria > Alphaproteobacteria > Bradyrhizobium)
Genes are placed on KEGG's reference pathway by orthology. The organism may not use every step.

Reaction sequence 1
Step 1: Sulfate => Adenylyl sulfate. ATP + Sulfate <=> Diphosphate + Adenylyl sulfate (R00529, EC 2.7.7.4). Catalysed by bifunctional enzyme CysN/CysC: cysC (CWS35_01960); sulfate adenylyltransferase subunit 2: CWS35_01955, CWS35_08205.
Step 2: Adenylyl sulfate => 3'-Phosphoadenylyl sulfate. ATP + Adenylyl sulfate <=> ADP + 3'-Phosphoadenylyl sulfate (R00509, EC 2.7.1.25). Catalysed by bifunctional enzyme CysN/CysC: cysC.
Step 3: 3'-Phosphoadenylyl sulfate => Sulfite. Thioredoxin + 3'-Phosphoadenylyl sulfate <=> Thioredoxin disulfide + Sulfite + Adenosine 3',5'-bisphosphate (R02021, EC 1.8.4.8). Catalysed by phosphoadenosine phosphosulfate reductase: CWS35_01930.
Step 4: Sulfite => Hydrogen sulfide. Hydrogen sulfide + 3 NADP+ + 3 H2O <=> Sulfite + 3 NADPH + 3 H+ (R00858, EC 1.8.1.2). Catalysed by sulfite reductase (NADPH) hemoprotein beta-component: CWS35_01940.

Further reactions
- Thiosulfate => Tetrathionate. 2 Thiosulfate + 2 Ferricytochrome c <=> Tetrathionate + 2 Ferrocytochrome c (R00029, EC 1.8.2.2). Catalysed by thiosulfate dehydrogenase: CWS35_37720, CWS35_37865, CWS35_38180.
- Thiosulfate => Sulfate. Thiosulfate + 5 H2O + 8 Ferricytochrome c <=> 2 Sulfate + 8 Ferrocytochrome c + 10 H+ (R10151). Catalysed by L-cysteine S-thiosulfotransferase: soxA (CWS35_09090), soxA (CWS35_16995); L-cysteine S-thiosulfotransferase: soxX (CWS35_09105), soxX (CWS35_17010); S-sulfosulfanyl-L-cysteine sulfohydrolase: soxB (CWS35_09080), CWS35_37710, soxB (CWS35_37800), CWS35_37875; sulfane dehydrogenase subunit SoxC: soxC (CWS35_28110); sulfur-oxidizing protein SoxY: soxY (CWS35_09100), CWS35_17005, CWS35_30485, CWS35_32685; sulfur-oxidizing protein SoxZ: soxZ (CWS35_09095), soxZ (CWS35_17000); S-disulfanyl-L-cysteine oxidoreductase SoxD: CWS35_28105.
- Hydrogen sulfide => Sulfur. Hydrogen sulfide + 2 Ferricytochrome c <=> Sulfur + 2 Ferrocytochrome c + 2 H+ (R09499, EC 1.8.2.3). Catalysed by sulfide dehydrogenase [flavocytochrome c] flavoprotein chain: CWS35_17015.
- Hydrogen sulfide => L-Cysteine. O-Acetyl-L-serine + Hydrogen sulfide <=> L-Cysteine + Acetate (R00897, EC 2.5.1.47). Catalysed by cysteine synthase: CWS35_20205, cysK (CWS35_24025), CWS35_25345, CWS35_33880.

Name of this pathway: Sulfur cycle - Bradyrhizobium sp. SK17
KEGG pathway brk01320
Class: Pathway map

Modules complete in this genome
- Cysteine biosynthesis, serine => cysteine (M00021)
- Sulfur oxidation, SOX system, thiosulfate => sulfate (M00595)
